Organism: Homo sapiens
Category: Metabolic

Reactions and transport
1. NADH + Dihydroxyacetone phosphate + Hydrogen Ion => NAD + Glycerol 3-phosphate; enzyme: Glycerol-3-phosphate dehydrogenase [NAD(+)], cytoplasmic (GPD1)
2. Gondoyl-CoA + Glycerol 3-phosphate => Coenzyme A + LPA(20:1(11Z)/0:0); enzyme: Glycerol-3-phosphate acyltransferase 1, mitochondrial (GPAM)
3. Linoleoyl-CoA + LPA(20:1(11Z)/0:0) => Coenzyme A + PA(20:1(11Z)/18:2(9Z,12Z)); enzyme: 1-acyl-sn-glycerol-3-phosphate acyltransferase alpha (AGPAT1)
4. Water + PA(20:1(11Z)/18:2(9Z,12Z)) => DG(20:1(11Z)/18:2(9Z,12Z)/0:0) + Phosphate; enzyme: Phosphatidate phosphatase LPIN1 (LPIN1)
5. DG(20:1(11Z)/18:2(9Z,12Z)/0:0) + alpha-Linolenoyl-CoA => Coenzyme A + TG(20:1(11Z)/18:2(9Z,12Z)/18:3(9Z,12Z,15Z)); enzyme: Diacylglycerol O-acyltransferase 1 (DGAT1)

Linked pathways
Glycolysis via Dihydroxyacetone phosphate

Proteins
Glycerol-3-phosphate acyltransferase 1, mitochondrial (GPAM, Q9HCL2); Glycerol-3-phosphate dehydrogenase [NAD(+)], cytoplasmic (GPD1, P21695); 1-acyl-sn-glycerol-3-phosphate acyltransferase alpha (AGPAT1, Q99943); Diacylglycerol O-acyltransferase 1 (DGAT1, O75907); Phosphatidate phosphatase LPIN1 (LPIN1, Q14693)

Metabolites
Coenzyme A; DG(20:1(11Z)/18:2(9Z,12Z)/0:0); Dihydroxyacetone phosphate; Glycerol 3-phosphate; Gondoyl-CoA; Hydrogen Ion; LPA(20:1(11Z)/0:0); Linoleoyl-CoA; NAD; NADH; PA(20:1(11Z)/18:2(9Z,12Z)); Phosphate; TG(20:1(11Z)/18:2(9Z,12Z)/18:3(9Z,12Z,15Z)); Water; alpha-Linolenoyl-CoA

Description
A triglyceride (TG, triacylglycerol, TAG, or triacylglyceride) is an ester derived from glycerol and three fatty acids. Triglycerides are the main constituents of body fat in humans and other animals, as well as vegetable fat. They are also present in the blood to enable the bidirectional transference of adipose fat and blood glucose from the liver, and are a major component of human skin oils. (Wikipedia) De novo biosynthesis of triglycerides is also known as the phosphatidic acid pathway, and it is mainly associated with the liver and adipose tissue. All membrane-localized enzymes are coloured dark green in the image. First, dihydroxyacetone phosphate (or glycerone phosphate) from glycolysis is used by the cytosolic enzyme glycerol-3-phosphate dehydrogenase [NAD(+)] to synthesize sn-glycerol 3-phosphate. Second, the mitochondrial outer membrane enzyme glycerol-3-phosphate acyltransferase esterifies an acyl-group to the sn-1 position of sn-glycerol 3-phosphate to form 1-acyl-sn-glycerol 3-phosphate (lysophosphatidic acid or LPA). The next three steps are localized to the endoplasmic reticulum membrane. The enzyme 1-acyl-sn-glycerol-3-phosphate acyltransferase converts LPA into phosphatidic acid (1,2-diacyl-sn-glycerol 3-phosphate) by esterifying an acyl-group to the sn-2 position of the glycerol backbone. Next, magnesium-dependent phosphatidate phosphatase catalyzes the conversion of phosphatidic acid into diacylglycerol. Last, the enzyme diacylglycerol O-acyltransferase synthesizes triacylglycerol from diacylglycerol and a fatty acyl-CoA.

References
PMID 18238778, PMID 21873652, PMID 16214399, PMID 8944226, PMID 24549054, PMID 7772607, PMID 14702039, PMID 17974005

Pathway: De Novo Triacylglycerol Biosynthesis TG(20:1(11Z)/18:2(9Z,12Z)/18:3(9Z,12Z,15Z)) (SMP0022813, PW023688)